148 (SBRG/bigg_models): Folate Metabolism
Organism: an organism or community that the file does not name
9 reactions and 10 genes.

1. Glycolaldehyde dehydrogenase, EC 1.2.1.21
   NAD+ + H2O + Glycolaldehyde -> 2 H+ + NADH + Glycolate  (cytosol)
   Genes: EcSMS35_1757

2. Aminomethyltransferase, EC 2.1.2.10
   H+ + 5-Formyltetrahydrofolate -> H2O + 5,10-Methenyltetrahydrofolate  (cytosol)
   Genes: EcSMS35_3045

3. Methenyltetrahydrofolate cyclohydrolase, EC 1.5.1.15, 3.5.4.9
   5,10-Methenyltetrahydrofolate + H2O <-> 10-Formyltetrahydrofolate + H+  (cytosol)
   Genes: EcSMS35_0574

4. Formyltetrahydrofolate deformylase, EC 3.5.1.10
   10-Formyltetrahydrofolate + H2O -> H+ + Formate + 5,6,7,8-Tetrahydrofolate  (cytosol)
   Genes: EcSMS35_1909

5. Formate-tetrahydrofolate ligase, EC 6.3.4.3
   ATP + Formate + 5,6,7,8-Tetrahydrofolate -> 10-Formyltetrahydrofolate + Phosphate + ADP  (cytosol)

6. Glycine Cleavage System, EC 1.4.4.2, 1.8.1.4, 2.1.2.10
   NAD+ + Glycine + 5,6,7,8-Tetrahydrofolate -> Ammonium + CO2 + NADH + 5,10-Methylenetetrahydrofolate  (cytosol)
   Genes: EcSMS35_3036 and EcSMS35_3035 and EcSMS35_3037 and EcSMS35_0126

7. Methylenetetrahydrofolate dehydrogenase (NADP), EC 1.5.1.5
   NADP+ + 5,10-Methylenetetrahydrofolate <-> NADPH + 5,10-Methenyltetrahydrofolate  (cytosol)
   Genes: EcSMS35_0574

8. Tetrahydrofolate aminomethyltransferase, EC 2.1.2.10
   H2O + 5,10-Methenyltetrahydrofolate -> H+ + 5-Formyltetrahydrofolate  (cytosol)
   Genes: EcSMS35_2704

9. 5,10-methylenetetrahydrofolate reductase (NADH), EC 1.5.1.20
   2 H+ + NADH + 5,10-Methylenetetrahydrofolate -> 5-Methyltetrahydrofolate + NAD+  (cytosol)
   Genes: EcSMS35_4389

Genes: EcSMS35_3045, EcSMS35_1909, EcSMS35_1757, EcSMS35_3036, EcSMS35_3035, EcSMS35_3037, EcSMS35_0126, EcSMS35_0574, EcSMS35_4389, EcSMS35_2704